One subsystem of Path2Models BMID000000141249, a genome-scale metabolic model of Riemerella anatipestifer (strain ATCC 11845 / DSM 15868 / JCM 9532 / NCTC 11014): 12 reactions and 12 genes.
The model assigns no subsystems; reactions are grouped by the KEGG pathway of their KEGG reaction, so a group may be only a fragment of its pathway. Arrows are two-way because the pipeline did not curate directions.

1. R05146, EC 2.3.1.-
   (KDO)2-(lauroyl)-lipid IVA + holo-[acyl-carrier protein] ⇌ a dodecanoyl-[acp] + (KDO)2-lipid IVA  (intracellular)
   Genes: RIEAN_RS01705 [Riean_0349]
   KEGG R05146

2. CMP-3-deoxy-D-manno-oct-2-ulosonate:(KDO)-lipid IVA 3-deoxy-D-manno-oct-2-ulosonate transferase, EC 2.4.99.13
   H(+) + CMP + (KDO)2-lipid IVA ⇌ (KDO)-lipid IVA + CMP-3-deoxy-D-manno-octulosonate  (intracellular)
   Genes: RIEAN_RS06880 [Riean_1357]
   KEGG R05074, R06285

3. CTP:3-deoxy-D-manno-octulosonate cytidylyltransferase, EC 2.7.7.38
   H(+) + diphosphate(3-) + CMP-3-deoxy-D-manno-octulosonate ⇌ CTP(3-) + 3-deoxy-D-manno-octulosonate  (intracellular)
   Genes: kdsB [Riean_0679]
   KEGG R03351

4. 3-Deoxy-D-manno-octulosonate-8-phosphate 8-phosphohydrolase, EC 3.1.3.45
   phosphate + 3-deoxy-D-manno-octulosonate ⇌ 8-phosphonato-3-deoxy-D-manno-oct-2-ulosonate(3-) + H2O  (intracellular)
   Genes: RIEAN_RS04580 [Riean_0907]
   KEGG R03350

5. phosphoenolpyruvate:D-arabinose-5-phosphate C-(1-carboxyvinyl)transferase (phosphate-hydrolysing, 2-carboxy-2-oxoethyl-forming), EC 2.5.1.55, 4.1.2.16
   D-arabinose 5-phosphate + H2O + phosphoenolpyruvate ⇌ 8-phosphonato-3-deoxy-D-manno-oct-2-ulosonate(3-) + phosphate  (intracellular)
   Genes: kdsA [Riean_1887]
   KEGG R03254

6. CMP-3-deoxy-D-manno-oct-2-ulosonate:lipid IVA 3-deoxy-D-manno-oct-2-ulosonate transferase, EC 2.4.99.12
   H(+) + (KDO)-lipid IVA + CMP ⇌ lipid IVA(4-) + CMP-3-deoxy-D-manno-octulosonate  (intracellular)
   Genes: RIEAN_RS06880 [Riean_1357]
   KEGG R04658

7. ATP:2,3,2',3'-tetrakis(3-hydroxytetradecanoyl)-D-glucosaminyl-beta-D-1,6-glucosaminyl-alpha-phosphate 4-O'-phosphotransferase, EC 2.7.1.130
   H(+) + lipid IVA(4-) + ADP ⇌ lipid A disaccharide + ATP  (intracellular)
   Genes: lpxK [Riean_0660]
   KEGG R04657

8. UDP-2,3-bis(3-hydroxytetradecanoyl)glucosamine:2,3-bis-(3-hydroxytetradecanoyl)-alpha-D-glucosaminyl-1-phosphate 2,3-bis(3-hydroxytetradecanoyl)-glucosaminyltransferase, EC 2.4.1.182
   H(+) + lipid A disaccharide + UDP ⇌ UDP-2,3-bis(3-hydroxytetradecanoyl)-D-glucosamine(2-) + lipid X(2-)  (intracellular)
   Genes: lpxB [Riean_0727]
   KEGG R04606

9. UDP-2,3-bis[(3R)-3-hydroxymyristoyl]-alpha-D-glucosamine 2,3-bis[(3R)-3-hydroxymyristoyl]-beta-D-glucosaminyl 1-phosphate phosphohydrolase, EC 3.6.1.54
   2 H(+) + lipid X(2-) + UMP(2-) ⇌ UDP-2,3-bis(3-hydroxytetradecanoyl)-D-glucosamine(2-) + H2O  (intracellular)
   Genes: RIEAN_RS04225 [Riean_0837]
   KEGG R04549

10. (3R)-3-hydroxymyristoyl-[acyl-carrier protein]:UDP-3-O-[(3R)-3-hydroxymyristoyl]-alpha-D-glucosamine N-acetyltransferase, EC 2.3.1.191
   UDP-2,3-bis(3-hydroxytetradecanoyl)-D-glucosamine(2-) + holo-[acyl-carrier protein] ⇌ (3R)-3-Hydroxytetradecanoyl-[acyl-carrier protein] + UDP-3-O-[(3R)-3-hydroxytetradecanoyl]-D-glucosamine(1-)  (intracellular)
   Genes: RIEAN_RS03065 [Riean_0611] or lpxD [Riean_0615]
   KEGG R04550

11. (R)-3-Hydroxytetradecanoly-[acyl-carrier-protein]:UDP-N-acetyl-glucosamine 3-O-(3-hydroxytetradecanoyl)transferase, EC 2.3.1.129
   UDP-3-O-[(3R)-3-hydroxytetradecanoyl]-N-acetyl-alpha-D-glucosamine + holo-[acyl-carrier protein] ⇌ (3R)-3-Hydroxytetradecanoyl-[acyl-carrier protein] + UDP-N-acetyl-alpha-D-glucosamine(2-)  (intracellular)
   Genes: lpxA [Riean_0613]
   KEGG R04567

12. UDP-3-O-[(3R)-3-hydroxymyristoyl]-N-acetylglucosamine amidohydrolase, EC 3.5.1.108
   H2O + UDP-3-O-[(3R)-3-hydroxytetradecanoyl]-N-acetyl-alpha-D-glucosamine ⇌ UDP-3-O-[(3R)-3-hydroxytetradecanoyl]-D-glucosamine(1-) + acetate  (intracellular)
   Genes: RIEAN_RS03080 [Riean_0614]
   KEGG R04587

Genes: kdsB, RIEAN_RS04580, lpxK, lpxB, RIEAN_RS01705, RIEAN_RS06880, RIEAN_RS04225, kdsA, RIEAN_RS03065, lpxD, RIEAN_RS03080, lpxA

Subsystem: Lipopolysaccharide biosynthesis